Pyrimidine synthesis in Staphylococcus aureus A5948
Subsystem of AGORA2 Staphylococcus aureus A5948, a genome-scale metabolic model of Staphylococcus aureus A5948, version 2.01. It holds 23 reactions and 14 genes.

1. Carbamoyl-Phosphate Synthase (Glutamine-Hydrolysing) (CBPS), EC 6.3.5.5
   2 ATP + L-glutamine + H2O + Bicarbonate → 2 ADP + Carbamoyl phosphate + L-glutamate + 2 H+ + phosphate  (cytosol)
   Genes: 553567.3.2007_4.peg or 553567.3.2008_1.peg

2. aspartate carbamoyltransferase (ASPCT), EC 2.1.3.2
   L-aspartate + Carbamoyl phosphate → N-Carbamoyl-L-aspartate + H+ + phosphate  (cytosol)
   Genes: 553567.3.2005_5.peg

3. Dihydroorotase (DHORTS), EC 3.5.2.3
   (S)-dihydroorotate + H2O ⇌ N-Carbamoyl-L-aspartate + H+  (cytosol)
   Genes: 553567.3.2006_6.peg

4. CTP Synthase (Glutamine) (CTPS2), EC 6.3.4.2
   ATP + L-glutamine + H2O + UTP → ADP + CTP + L-glutamate + 2 H+ + phosphate  (cytosol)
   Genes: 553567.3.2670_19.peg

5. dihydoorotic acid dehydrogenase (quinone8) (DHORD2), EC 1.3.5.2
   (S)-dihydroorotate + Ubiquinone-8 → Orotate + Ubiquinol-8  (cytosol)
   Genes: 553567.3.1017_7.peg

6. Orotidine-5-phosphate pyrophosphate phosphoribosyltransferase (OROTPT), EC 2.4.2.10
   Orotate + 5-Phospho-alpha-D-ribose 1-diphosphate → Orotidine 5-phosphate + Diphosphate  (cytosol)
   Genes: 553567.3.2010_13.peg

7. Orotidine-5-Phosphate Decarboxylase (OMPDC), EC 4.1.1.23
   H+ + Orotidine 5-phosphate → CO2 + UMP  (cytosol)
   Genes: 553567.3.2009_14.peg

8. dihydroorotic acid (menaquinone-8) (DHORD5), EC 1.3.5.2
   (S)-dihydroorotate + Menaquinone 8 → Menaquinol 8 + Orotate  (cytosol)
   Genes: 553567.3.1017_7.peg

9. Uridine Kinase (ATP:Uridine) (URIK1), EC 2.7.1.213, 2.7.1.48
   ATP + Uridine → ADP + H+ + UMP  (cytosol)
   Genes: SAGG_RS06725

10. cytidine kinase (dCTP:Cytidine) (URIK10), EC 2.7.1.48
   Cytidine + dCTP → CMP + dCDP + H+  (cytosol)
   Genes: SAGG_RS06725

11. cytidine kinase (dUTP:Cytidine) (URIK11), EC 2.7.1.48
   Cytidine + dUTP → CMP + dUDP + H+  (cytosol)
   Genes: SAGG_RS06725

12. cytidine kinase (dATP:Cytidine) (URIK12), EC 2.7.1.48
   Cytidine + dATP → CMP + dADP + H+  (cytosol)
   Genes: SAGG_RS06725

13. cytidine kinase (dGTP:Cytidine) (URIK13), EC 2.7.1.48
   Cytidine + dGTP → CMP + dGDP + H+  (cytosol)
   Genes: SAGG_RS06725

14. cytidine kinase (dTTP:Cytidine) (URIK14), EC 2.7.1.48
   Cytidine + dTTP → CMP + dTDP + H+  (cytosol)
   Genes: SAGG_RS06725

15. uridine kinase (GTP:Uridine) (URIK2), EC 2.7.1.48
   GTP + Uridine → GDP + H+ + UMP  (cytosol)
   Genes: SAGG_RS06725

16. uridine kinase (ITP:Uridine) (URIK3), EC 2.7.1.48
   ITP(3-) + Uridine → H+ + IDP(3-) + UMP  (cytosol)
   Genes: SAGG_RS06725

17. uridine kinase (UTP:Uridine) (URIK4), EC 2.7.1.48
   Uridine + UTP → H+ + UDP + UMP  (cytosol)
   Genes: SAGG_RS06725

18. uridine kinase (dCTP:Uridine) (URIK5), EC 2.7.1.48
   dCTP + Uridine → dCDP + H+ + UMP  (cytosol)
   Genes: SAGG_RS06725

19. uridine kinase (dUTP:Uridine) (URIK6), EC 2.7.1.48
   dUTP + Uridine → dUDP + H+ + UMP  (cytosol)
   Genes: SAGG_RS06725

20. uridine kinase (dATP:Uridine) (URIK7), EC 2.7.1.48
   dATP + Uridine → dADP + H+ + UMP  (cytosol)
   Genes: SAGG_RS06725

21. uridine kinase (dGTP:Uridine) (URIK8), EC 2.7.1.48
   dGTP + Uridine → dGDP + H+ + UMP  (cytosol)
   Genes: SAGG_RS06725

22. uridine kinase (dTTP:Uridine) (URIK9), EC 2.7.1.48
   dTTP + Uridine → dTDP + H+ + UMP  (cytosol)
   Genes: SAGG_RS06725

23. yUMP synthetase (YUMPS), EC 4.2.1.70
   alpha-D-Ribose 5-phosphate + uracil ⇌ H2O + Pseudouridine 5-phosphate  (cytosol)
   Genes: (SAGG_RS16415 and SAGG_RS07790) or (unknown gene and SAGG_RS15175 and SAGG_RS09460 and unknown gene and SAGG_RS16045 and unknown gene)